Phospholipid Biosynthesis CL(14:0/16:0/14:0/18:1(9Z)) (SMP0652538)

Organism: Escherichia coli (strain SMS-3-5 / SECEC)
Category: Metabolite Pathway / Metabolic
Propagated by homology from SMP0001049

Summary:
Phospholipids are membrane components in E. coli. The major phospholipids of E. coli are phosphatidylethanolamine, phosphatidylglycerol, and cardiolipin. All phospholipids contain sn-glycerol-3-phosphate esterified with fatty acids at the sn-1 and sn-2 positions. The reaction starts from a glycerone phosphate (dihydroxyacetone phosphate) produced in glycolysis. The glycerone phosphate is transformed into an sn-glycerol 3-phosphate (glycerol 3 phosphate) by NADPH-driven glycerol-3-phosphate dehydrogenase. sn-Glycerol 3-phosphate is transformed to a 1-acyl-sn-glycerol 3-phosphate (lysophosphatidic acid). This can be achieved by an sn-glycerol-3-phosphate acyltransferase that interacts either with a long-chain acyl-CoA or with an acyl-[acp]. The 1-acyl-sn-glycerol 3-phosphate is transformed into a 1,2-diacyl-sn-glycerol 3-phosphate (phosphatidic acid) through a 1-acylglycerol-3-phosphate O-acyltransferase. This compound is then converted into a CPD-diacylglycerol through a CTP phosphatidate cytididyltransferase. CPD-diacylglycerol can be transformed either into an L-1-phosphatidylserine or an L-1-phosphatidylglycerol-phosphate through a phosphatidylserine synthase or a phosphatidylglycerophosphate synthase, respectively. The L-1-phosphatidylserine transforms into L-1-phosphatidylethanolamine through a phosphatidylserine decarboxylase. On the other hand, L-1-phosphatidylglycerol-phosphate gets transformed into an L-1-phosphatidyl-glycerol through a phosphatidylglycerophosphatase. These 2 products combine to produce a cardiolipin and an ethanolamine. The L-1 phosphatidyl-glycerol can also interact with cardiolipin synthase resulting in a glycerol and a cardiolipin.

References:
PMID 18708504